One subsystem of AGORA2 Finegoldia magna ATCC 53516, a genome-scale metabolic model of Finegoldia magna ATCC 53516, version 2.01: 134 reactions and 88 genes.

1. Acetaldehyde Reversible Transport
   Acetaldehyde [extracellular space] ⇌ Acetaldehyde [cytosol]

2. N-Acetyl-D-glucosamine transport via PEP:Pyr PTS, EC 2.7.1.69
   N-acetyl-D-glucosamine [extracellular space] + Phosphoenolpyruvate [cytosol] → N-acetyl-D-glucosamine 6-phosphate(2-) [cytosol] + Pyruvate [cytosol]
   Genes: unknown genes and HMPREF0391_RS08765 and unknown gene

3. acetate transporter
   Acetate [extracellular space] ⇌ Acetate [cytosol]

4. L-alanyl-L-aspartate transport via ABC system
   L-alanyl-L-aspartate [extracellular space] + ATP [cytosol] + H2O [cytosol] → ADP [cytosol] + L-alanyl-L-aspartate [cytosol] + H+ [cytosol] + phosphate [cytosol]
   Genes: (HMPREF0391_RS04155 or HMPREF0391_RS05340 or HMPREF0391_RS01980) or (HMPREF0391_RS01990 or HMPREF0391_RS04145) or (HMPREF0391_RS04160 or HMPREF0391_RS01985 or HMPREF0391_RS05345) or HMPREF0391_RS05360 or (HMPREF0391_RS02000 or HMPREF0391_RS04140)

5. L-alanyl-L-glutamine transport via ABC system
   L-alanyl-L-glutamine [extracellular space] + ATP [cytosol] + H2O [cytosol] → ADP [cytosol] + L-alanyl-L-glutamine [cytosol] + H+ [cytosol] + phosphate [cytosol]
   Genes: (HMPREF0391_RS01980 or HMPREF0391_RS05340 or HMPREF0391_RS04155) or (HMPREF0391_RS01990 or HMPREF0391_RS04145) or (HMPREF0391_RS04160 or HMPREF0391_RS05345 or HMPREF0391_RS01985) or HMPREF0391_RS05360 or (HMPREF0391_RS02000 or HMPREF0391_RS04140)

6. L-alanyl-L-glutamate transport via ABC system
   L-alanyl-L-glutamate [extracellular space] + ATP [cytosol] + H2O [cytosol] → ADP [cytosol] + L-alanyl-L-glutamate [cytosol] + H+ [cytosol] + phosphate [cytosol]
   Genes: (HMPREF0391_RS04155 or HMPREF0391_RS05340 or HMPREF0391_RS01980) or (HMPREF0391_RS04145 or HMPREF0391_RS01990) or (HMPREF0391_RS05345 or HMPREF0391_RS01985 or HMPREF0391_RS04160) or HMPREF0391_RS05360 or (HMPREF0391_RS02000 or HMPREF0391_RS04140)

7. L-alanylglycine transport via ABC system
   L-alanylglycine [extracellular space] + ATP [cytosol] + H2O [cytosol] → ADP [cytosol] + L-alanylglycine [cytosol] + H+ [cytosol] + phosphate [cytosol]
   Genes: (HMPREF0391_RS05340 or HMPREF0391_RS04155 or HMPREF0391_RS01980) or (HMPREF0391_RS01990 or HMPREF0391_RS04145) or (HMPREF0391_RS04160 or HMPREF0391_RS05345 or HMPREF0391_RS01985) or HMPREF0391_RS05360 or (HMPREF0391_RS04140 or HMPREF0391_RS02000)

8. L-alanyl-L-histidine transport via ABC system
   L-alanyl-L-histidine [extracellular space] + ATP [cytosol] + H2O [cytosol] → ADP [cytosol] + L-alanyl-L-histidine [cytosol] + H+ [cytosol] + phosphate [cytosol]
   Genes: (HMPREF0391_RS01980 or HMPREF0391_RS05340 or HMPREF0391_RS04155) or (HMPREF0391_RS04145 or HMPREF0391_RS01990) or (HMPREF0391_RS04160 or HMPREF0391_RS01985 or HMPREF0391_RS05345) or HMPREF0391_RS05360 or (HMPREF0391_RS04140 or HMPREF0391_RS02000)

9. L-alanyl-L-leucine transport via ABC system
   L-alanyl-L-leucine [extracellular space] + ATP [cytosol] + H2O [cytosol] → ADP [cytosol] + L-alanyl-L-leucine [cytosol] + H+ [cytosol] + phosphate [cytosol]
   Genes: (HMPREF0391_RS04155 or HMPREF0391_RS05340 or HMPREF0391_RS01980) or (HMPREF0391_RS04145 or HMPREF0391_RS01990) or (HMPREF0391_RS04160 or HMPREF0391_RS05345 or HMPREF0391_RS01985) or HMPREF0391_RS05360 or (HMPREF0391_RS04140 or HMPREF0391_RS02000)

10. L-alanyl-L-threonine transport via ABC system
   L-alanyl-L-threonine [extracellular space] + ATP [cytosol] + H2O [cytosol] → ADP [cytosol] + L-alanyl-L-threonine [cytosol] + H+ [cytosol] + phosphate [cytosol]
   Genes: (HMPREF0391_RS05340 or HMPREF0391_RS04155 or HMPREF0391_RS01980) or (HMPREF0391_RS04145 or HMPREF0391_RS01990) or (HMPREF0391_RS05345 or HMPREF0391_RS01985 or HMPREF0391_RS04160) or HMPREF0391_RS05360 or (HMPREF0391_RS04140 or HMPREF0391_RS02000)

11. L-Alanine Reversible Transport via Proton Symport
   L-alanine [extracellular space] + H+ [extracellular space] ⇌ L-alanine [cytosol] + H+ [cytosol]

12. arbutin transport via PEP:Pyr PTS
   Arbutin [extracellular space] + Phosphoenolpyruvate [cytosol] → Arbutin 6-phosphate [cytosol] + Pyruvate [cytosol]
   Genes: unknown genes and HMPREF0391_RS08765 and unknown genes

13. L-arabinose transport via ABC system, EC 3.6.3.17
   L-arabinose [extracellular space] + ATP [cytosol] + H2O [cytosol] → ADP [cytosol] + L-arabinose [cytosol] + H+ [cytosol] + phosphate [cytosol]
   Genes: HMPREF0391_RS08265

14. L-arganine reversible transport via proton symport
   L-arginine [extracellular space] + H+ [extracellular space] ⇌ L-arginine [cytosol] + H+ [cytosol]

15. L-asparagine reversible transport via proton symport
   L-asparagine [extracellular space] + H+ [extracellular space] ⇌ L-asparagine [cytosol] + H+ [cytosol]

16. L-aspartate reversible transport via proton symport
   L-aspartate [extracellular space] + H+ [extracellular space] ⇌ L-aspartate [cytosol] + H+ [cytosol]

17. Biotin transport via ABC system
   ATP [cytosol] + Biotin [extracellular space] + H2O [cytosol] → ADP [cytosol] + Biotin [cytosol] + H+ [cytosol] + phosphate [cytosol]
   Genes: 525282.5.1683_16.peg

18. butanesulfonate transport via ABC system
   ATP [cytosol] + butanesulfonate [extracellular space] + H2O [cytosol] → ADP [cytosol] + butanesulfonate [cytosol] + H+ [cytosol] + phosphate [cytosol]
   Genes: unknown genes and HMPREF0391_RS00225

19. Butyrate Transport via Proton Symport, Reversible
   Butyrate [extracellular space] + H+ [extracellular space] ⇌ Butyrate [cytosol] + H+ [cytosol]

20. Calcium transport via proton antiport, irreversible
   calcium(2+) [extracellular space] + H+ [cytosol] → calcium(2+) [cytosol] + H+ [extracellular space]

21. cadmium transport out via ABC system, EC 3.6.3.3, 3.6.3.46
   ATP [cytosol] + Cadmium [cytosol] + H2O [cytosol] → ADP [cytosol] + Cadmium [extracellular space] + H+ [cytosol] + phosphate [cytosol]
   Genes: HMPREF0391_RS01390 or HMPREF0391_RS05225 or HMPREF0391_RS03435

22. L-cysteinylglycine transport via ABC system
   ATP [cytosol] + L-cysteinylglycine [extracellular space] + H2O [cytosol] → ADP [cytosol] + L-cysteinylglycine [cytosol] + H+ [cytosol] + phosphate [cytosol]
   Genes: (HMPREF0391_RS05340 or HMPREF0391_RS04155 or HMPREF0391_RS01980) or (HMPREF0391_RS04145 or HMPREF0391_RS01990) or (HMPREF0391_RS01985 or HMPREF0391_RS05345 or HMPREF0391_RS04160) or HMPREF0391_RS05360 or (HMPREF0391_RS02000 or HMPREF0391_RS04140)

23. CO2 Transporter via Diffusion
   CO2 [extracellular space] ⇌ CO2 [cytosol]

24. cobalt transport in/out via permease (no H+)
   Co2+ [cytosol] ⇌ Co2+ [extracellular space]
   Genes: HMPREF0391_RS04185

25. chromate transport out via proton antiport
   chromate [cytosol] + H+ [extracellular space] ⇌ chromate [extracellular space] + H+ [cytosol]
   Genes: HMPREF0391_RS02260

26. M-diaminopimelic acid ABC transport
   meso-2,6-Diaminoheptanedioate [extracellular space] + ATP [cytosol] + H2O [cytosol] → meso-2,6-Diaminoheptanedioate [cytosol] + ADP [cytosol] + H+ [cytosol] + phosphate [cytosol]

27. 2-dehydro-3-deoxy-D-gluconate transport via proton symport, reversible
   2-Dehydro-3-deoxy-D-gluconate [extracellular space] + H+ [extracellular space] ⇌ 2-Dehydro-3-deoxy-D-gluconate [cytosol] + H+ [cytosol]
   Genes: HMPREF0391_RS03860

28. Gemcitabine (2,2-difluorodeoxycytidine) Purine nucleoside ABC transporter
   ATP [cytosol] + Gemcitabine [extracellular space] + H2O [cytosol] → ADP [cytosol] + Gemcitabine [cytosol] + H+ [cytosol] + phosphate [cytosol]

29. 2,2-Difluorodeoxyuridine export
   2,2-Difluorodeoxyuridine [cytosol] → 2,2-Difluorodeoxyuridine [extracellular space]

30. ethanesulfonate transport via ABC system
   ATP [cytosol] + ethanesulfonate [extracellular space] + H2O [cytosol] → ADP [cytosol] + ethanesulfonate [cytosol] + H+ [cytosol] + phosphate [cytosol]
   Genes: unknown genes and HMPREF0391_RS00225

31. ethanol reversible transport via proton symport
   Ethanol [extracellular space] + H+ [extracellular space] ⇌ Ethanol [cytosol] + H+ [cytosol]

32. iron (II) transport via ABC system
   ATP [cytosol] + Fe2+ [extracellular space] + H2O [cytosol] → ADP [cytosol] + Fe2+ [cytosol] + H+ [cytosol] + phosphate [cytosol]
   Genes: HMPREF0391_RS01800

33. iron (III) transport via ABC system, EC 3.6.3.30
   ATP [cytosol] + Fe3+ [extracellular space] + H2O [cytosol] → ADP [cytosol] + Fe3+ [cytosol] + H+ [cytosol] + phosphate [cytosol]

34. Folate Transport by ABCa11
   ATP [cytosol] + Folate [cytosol] + H2O [cytosol] → ADP [cytosol] + Folate [extracellular space] + H+ [cytosol] + phosphate [cytosol]
   Genes: 525282.5.1710_27.peg or 525282.5.1711_27.peg or 525282.5.1712_26.peg or 525282.5.259_26.peg or 525282.5.260_27_27.peg

35. formate transport in via proton symport
   Formate [extracellular space] + H+ [extracellular space] ⇌ Formate [cytosol] + H+ [cytosol]
   Genes: HMPREF0391_RS04045

36. D-fructose transport via PEP:Pyr PTS
   D-Fructose [extracellular space] + Phosphoenolpyruvate [cytosol] → D-Fructose 1-phosphate [cytosol] + Pyruvate [cytosol]
   Genes: HMPREF0391_RS02275 and unknown gene and HMPREF0391_RS02275 and HMPREF0391_RS02275 and HMPREF0391_RS08765

37. Galactitol transport via PEP:Pyr PTS
   galactitol [extracellular space] + Phosphoenolpyruvate [cytosol] → Galactitol 1-phosphate [cytosol] + Pyruvate [cytosol]
   Genes: unknown genes and HMPREF0391_RS08765 and unknown genes

38. D-glucosamine transport via PEP:Pyr PTS
   D-Glucosamine [extracellular space] + Phosphoenolpyruvate [cytosol] → D-Glucosamine 6-phosphate [cytosol] + Pyruvate [cytosol]
   Genes: HMPREF0391_RS08765 and unknown gene

39. Glycoaldehydye reversible transport
   glycolaldehyde [extracellular space] ⇌ glycolaldehyde [cytosol]

40. D-glucose transport via ABC system, EC 3.6.3.17
   ATP [cytosol] + D-glucose [extracellular space] + H2O [cytosol] → ADP [cytosol] + D-glucose [cytosol] + H+ [cytosol] + phosphate [cytosol]
   Genes: HMPREF0391_RS08265

41. D-glucose transport via PEP:Pyr PTS
   D-glucose [extracellular space] + Phosphoenolpyruvate [cytosol] → D-Glucose 6-phosphate [cytosol] + Pyruvate [cytosol]
   Genes: unknown genes and HMPREF0391_RS08765 and unknown gene

42. L-glutamate transport via proton symport, reversible
   L-glutamate [extracellular space] + H+ [extracellular space] ⇌ L-glutamate [cytosol] + H+ [cytosol]
   Genes: HMPREF0391_RS08305 or HMPREF0391_RS04235

43. Na+/glutamate symport (reversible)
   L-glutamate [extracellular space] + Sodium [extracellular space] ⇌ L-glutamate [cytosol] + Sodium [cytosol]
   Genes: HMPREF0391_RS04235 or HMPREF0391_RS08305

44. Glycyl-L-asparagine transport via ABC system
   ATP [cytosol] + Glycyl-L-asparagine [extracellular space] + H2O [cytosol] → ADP [cytosol] + Glycyl-L-asparagine [cytosol] + H+ [cytosol] + phosphate [cytosol]
   Genes: (HMPREF0391_RS04155 or HMPREF0391_RS05340 or HMPREF0391_RS01980) or (HMPREF0391_RS04145 or HMPREF0391_RS01990) or (HMPREF0391_RS05345 or HMPREF0391_RS01985 or HMPREF0391_RS04160) or HMPREF0391_RS05360 or (HMPREF0391_RS02000 or HMPREF0391_RS04140)

45. Glycyl-L-aspartate transport via ABC system
   ATP [cytosol] + Glycyl-L-aspartate [extracellular space] + H2O [cytosol] → ADP [cytosol] + Glycyl-L-aspartate [cytosol] + H+ [cytosol] + phosphate [cytosol]
   Genes: (HMPREF0391_RS01980 or HMPREF0391_RS05340 or HMPREF0391_RS04155) or (HMPREF0391_RS04145 or HMPREF0391_RS01990) or (HMPREF0391_RS05345 or HMPREF0391_RS01985 or HMPREF0391_RS04160) or HMPREF0391_RS05360 or (HMPREF0391_RS02000 or HMPREF0391_RS04140)

46. sn-Glycerol 3-phosphate transport via ABC system, EC 3.6.3.20
   ATP [cytosol] + Glycerol 3-phosphate [extracellular space] + H2O [cytosol] → ADP [cytosol] + Glycerol 3-phosphate [cytosol] + H+ [cytosol] + phosphate [cytosol]
   Genes: HMPREF0391_RS08250 or HMPREF0391_RS08255

47. Gly-Cys ABC transporter
   ATP [cytosol] + Gly-Cys [extracellular space] + H2O [cytosol] → ADP [cytosol] + Gly-Cys [cytosol] + H+ [cytosol] + phosphate [cytosol]
   Genes: (HMPREF0391_RS04155 or HMPREF0391_RS05340 or HMPREF0391_RS01980) or (HMPREF0391_RS01990 or HMPREF0391_RS04145) or (HMPREF0391_RS01985 or HMPREF0391_RS05345 or HMPREF0391_RS04160) or HMPREF0391_RS05360 or (HMPREF0391_RS04140 or HMPREF0391_RS02000)

48. Glycerol Transport via Channel
   Glycerol [cytosol] ⇌ Glycerol [extracellular space]
   Genes: HMPREF0391_RS06155

49. Glycyl-L-glutamine transport via ABC system
   ATP [cytosol] + Glycyl-L-glutamine [extracellular space] + H2O [cytosol] → ADP [cytosol] + Glycyl-L-glutamine [cytosol] + H+ [cytosol] + phosphate [cytosol]
   Genes: (HMPREF0391_RS01980 or HMPREF0391_RS04155 or HMPREF0391_RS05340) or (HMPREF0391_RS04145 or HMPREF0391_RS01990) or (HMPREF0391_RS01985 or HMPREF0391_RS05345 or HMPREF0391_RS04160) or HMPREF0391_RS05360 or (HMPREF0391_RS02000 or HMPREF0391_RS04140)

50. Glycyl-L-glutamate transport via ABC system
   ATP [cytosol] + Glycyl-L-glutamate [extracellular space] + H2O [cytosol] → ADP [cytosol] + Glycyl-L-glutamate [cytosol] + H+ [cytosol] + phosphate [cytosol]
   Genes: (HMPREF0391_RS01980 or HMPREF0391_RS04155 or HMPREF0391_RS05340) or (HMPREF0391_RS04145 or HMPREF0391_RS01990) or (HMPREF0391_RS05345 or HMPREF0391_RS01985 or HMPREF0391_RS04160) or HMPREF0391_RS05360 or (HMPREF0391_RS02000 or HMPREF0391_RS04140)

51. Transport of Glycylleucine by the Apical Pept1 Amino Acid Transporters
   Glycylleucine [extracellular space] + H+ [extracellular space] → Glycylleucine [cytosol] + H+ [cytosol]
   Genes: (HMPREF0391_RS01980 or HMPREF0391_RS04155 or HMPREF0391_RS05340) or (HMPREF0391_RS04145 or HMPREF0391_RS01990) or (HMPREF0391_RS04160 or HMPREF0391_RS05345 or HMPREF0391_RS01985) or HMPREF0391_RS05360 or (HMPREF0391_RS02000 or HMPREF0391_RS04140)

52. Glycyl-L-methionine transport via ABC system
   ATP [cytosol] + Glycyl-L-methionine [extracellular space] + H2O [cytosol] → ADP [cytosol] + Glycyl-L-methionine [cytosol] + H+ [cytosol] + phosphate [cytosol]
   Genes: (HMPREF0391_RS05340 or HMPREF0391_RS04155 or HMPREF0391_RS01980) or (HMPREF0391_RS04145 or HMPREF0391_RS01990) or (HMPREF0391_RS04160 or HMPREF0391_RS05345 or HMPREF0391_RS01985) or HMPREF0391_RS05360 or (HMPREF0391_RS04140 or HMPREF0391_RS02000)

53. Glycyl-L-phenylalanine transport via ABC system
   ATP [cytosol] + Glycylphenylalanine [extracellular space] + H2O [cytosol] → ADP [cytosol] + Glycylphenylalanine [cytosol] + H+ [cytosol] + phosphate [cytosol]
   Genes: (HMPREF0391_RS01980 or HMPREF0391_RS05340 or HMPREF0391_RS04155) or (HMPREF0391_RS04145 or HMPREF0391_RS01990) or (HMPREF0391_RS01985 or HMPREF0391_RS05345 or HMPREF0391_RS04160) or HMPREF0391_RS05360 or (HMPREF0391_RS04140 or HMPREF0391_RS02000)

54. Glycyl-L-proline transport via ABC system
   ATP [cytosol] + Glycylproline [extracellular space] + H2O [cytosol] → ADP [cytosol] + Glycylproline [cytosol] + H+ [cytosol] + phosphate [cytosol]
   Genes: (HMPREF0391_RS01980 or HMPREF0391_RS05340 or HMPREF0391_RS04155) or (HMPREF0391_RS01990 or HMPREF0391_RS04145) or (HMPREF0391_RS05345 or HMPREF0391_RS01985 or HMPREF0391_RS04160) or HMPREF0391_RS05360 or (HMPREF0391_RS02000 or HMPREF0391_RS04140)

55. Glycyl-L-tyrosine transport via ABC system
   ATP [cytosol] + Glycyl-L-tyrosine [extracellular space] + H2O [cytosol] → ADP [cytosol] + Glycyl-L-tyrosine [cytosol] + H+ [cytosol] + phosphate [cytosol]
   Genes: (HMPREF0391_RS05340 or HMPREF0391_RS04155 or HMPREF0391_RS01980) or (HMPREF0391_RS04145 or HMPREF0391_RS01990) or (HMPREF0391_RS04160 or HMPREF0391_RS01985 or HMPREF0391_RS05345) or HMPREF0391_RS05360 or (HMPREF0391_RS04140 or HMPREF0391_RS02000)

56. glycine reversible transport via sodium symport
   Glycine [extracellular space] + Sodium [extracellular space] ⇌ Glycine [cytosol] + Sodium [cytosol]
   Genes: HMPREF0391_RS03230

57. H2O Transport via Diffusion
   H2O [extracellular space] ⇌ H2O [cytosol]

58. Heme transport via ABC system, EC 3.6.3.41
   ATP [cytosol] + H2O [cytosol] + Protoheme [extracellular space] → ADP [cytosol] + H+ [cytosol] + Protoheme [cytosol] + phosphate [cytosol]

59. hexanesulfonate transport via ABC system
   ATP [cytosol] + H2O [cytosol] + hexanesulfonate [extracellular space] → ADP [cytosol] + H+ [cytosol] + hexanesulfonate [cytosol] + phosphate [cytosol]
   Genes: HMPREF0391_RS00225 and unknown genes

60. Mercury (Hg+2) ABC transporter
   ATP [cytosol] + H2O [cytosol] + Hg2+ [cytosol] → ADP [cytosol] + H+ [cytosol] + Hg2+ [extracellular space] + phosphate [cytosol]
   Genes: HMPREF0391_RS03435 or HMPREF0391_RS05225 or HMPREF0391_RS01390

61. L-histidine reversible transport via proton symport
   H+ [extracellular space] + L-histidine [extracellular space] ⇌ H+ [cytosol] + L-histidine [cytosol]

62. Hypoxanthine Transport
   Hypoxanthine [extracellular space] ⇌ Hypoxanthine [cytosol]
   Genes: HMPREF0391_RS01755

63. L-isoleucine reversible transport via proton symport
   H+ [extracellular space] + L-isoleucine [extracellular space] ⇌ H+ [cytosol] + L-isoleucine [cytosol]
   Genes: HMPREF0391_RS04315 or HMPREF0391_RS04985

64. Transport of L-Isoleucine  via Sodium Symport
   L-isoleucine [extracellular space] + Sodium [extracellular space] → L-isoleucine [cytosol] + Sodium [cytosol]
   Genes: 525282.5.141_27.peg or 525282.5.274_27.peg

65. isethionate transport via ABC system
   ATP [cytosol] + H2O [cytosol] + Isethionic acid [extracellular space] → ADP [cytosol] + H+ [cytosol] + Isethionic acid [cytosol] + phosphate [cytosol]
   Genes: unknown genes and HMPREF0391_RS00225

66. L-cysteate transport via ABC system
   L-cysteate(1-) [extracellular space] + ATP [cytosol] + H2O [cytosol] → L-cysteate(1-) [cytosol] + ADP [cytosol] + H+ [cytosol] + phosphate [cytosol]
   Genes: unknown genes and HMPREF0391_RS00225

67. L-leucine reversible transport via proton symport
   H+ [extracellular space] + L-leucine [extracellular space] ⇌ H+ [cytosol] + L-leucine [cytosol]
   Genes: HMPREF0391_RS04315 or HMPREF0391_RS04985

68. Transport of L-Leucine via Sodium Symport
   L-leucine [extracellular space] + Sodium [extracellular space] → L-leucine [cytosol] + Sodium [cytosol]
   Genes: 525282.5.141_27.peg or 525282.5.274_27.peg

69. L-lysine reversible transport via proton symport
   H+ [extracellular space] + L-lysine [extracellular space] ⇌ H+ [cytosol] + L-lysine [cytosol]
   Genes: 525282.5.1714_23_24.peg or 525282.5.1714_23_24.peg

70. maltose transport via ABC system, EC 3.6.3.19
   ATP [cytosol] + H2O [cytosol] + Maltose [extracellular space] → ADP [cytosol] + H+ [cytosol] + Maltose [cytosol] + phosphate [cytosol]
   Genes: HMPREF0391_RS08265

71. maltose transport via PEP:Pyr PTS
   Maltose [extracellular space] + Phosphoenolpyruvate [cytosol] → Maltose 6-phosphate [cytosol] + Pyruvate [cytosol]
   Genes: unknown gene and HMPREF0391_RS08765 and unknown genes

72. D-mannose transport via PEP:Pyr PTS
   D-Mannose [extracellular space] + Phosphoenolpyruvate [cytosol] → D-Mannose 6-phosphate [cytosol] + Pyruvate [cytosol]
   Genes: unknown genes and HMPREF0391_RS08765 and unknown gene

73. L-methionyl-L-alanine transport via ABC system
   ATP [cytosol] + H2O [cytosol] + L-methionyl-L-alanine [extracellular space] → ADP [cytosol] + H+ [cytosol] + L-methionyl-L-alanine [cytosol] + phosphate [cytosol]
   Genes: (HMPREF0391_RS04155 or HMPREF0391_RS05340 or HMPREF0391_RS01980) or (HMPREF0391_RS01990 or HMPREF0391_RS04145) or (HMPREF0391_RS05345 or HMPREF0391_RS01985 or HMPREF0391_RS04160) or HMPREF0391_RS05360 or (HMPREF0391_RS02000 or HMPREF0391_RS04140)

74. D-methionine transport via ABC system
   ATP [cytosol] + H2O [cytosol] + D-Methionine [extracellular space] → ADP [cytosol] + H+ [cytosol] + D-Methionine [cytosol] + phosphate [cytosol]
   Genes: unknown gene and (HMPREF0391_RS02455 or HMPREF0391_RS04215) and (HMPREF0391_RS02450 or HMPREF0391_RS04210)

75. L-methionine S-oxide transport via ABC system
   ATP [cytosol] + H2O [cytosol] + L-Methionine Sulfoxide [extracellular space] → ADP [cytosol] + H+ [cytosol] + L-Methionine Sulfoxide [cytosol] + phosphate [cytosol]
   Genes: (HMPREF0391_RS04215 or HMPREF0391_RS02455) and unknown gene and (HMPREF0391_RS02450 or HMPREF0391_RS04210)

76. L-methionine R-oxide transport via ABC system
   ATP [cytosol] + H2O [cytosol] + L-methionine-R-sulfoxide [extracellular space] → ADP [cytosol] + H+ [cytosol] + L-methionine-R-sulfoxide [cytosol] + phosphate [cytosol]
   Genes: (HMPREF0391_RS04210 or HMPREF0391_RS02450) and unknown gene and (HMPREF0391_RS02455 or HMPREF0391_RS04215)

77. L-methionine transport via ABC system
   ATP [cytosol] + H2O [cytosol] + L-methionine [extracellular space] → ADP [cytosol] + H+ [cytosol] + L-methionine [cytosol] + phosphate [cytosol]
   Genes: 525282.5.1482_23.peg or 525282.5.1483_24.peg or 525282.5.1484_25.peg or 525282.5.293_23.peg or 525282.5.294_24.peg or 525282.5.295_25.peg

78. L-methionine reversible transport via proton symport
   H+ [extracellular space] + L-methionine [extracellular space] ⇌ H+ [cytosol] + L-methionine [cytosol]
   Genes: 525282.5.263.peg

79. Menaquinone Secretion/ Uptake (Menaquinone 8)
   Menaquinone 8 [cytosol] ⇌ Menaquinone 8 [extracellular space]

80. mannitol transport via PEP:Pyr PTS
   D-Mannitol [extracellular space] + Phosphoenolpyruvate [cytosol] → D-Mannitol 1-phosphate [cytosol] + Pyruvate [cytosol]
   Genes: unknown gene and HMPREF0391_RS08765 and unknown genes

81. manganese transport in via proton symport
   H+ [extracellular space] + Mn2+ [extracellular space] → H+ [cytosol] + Mn2+ [cytosol]

82. MOPS transport via ABC system
   ATP [cytosol] + H2O [cytosol] + 3-(n-Morpholino)Propanesulfonic Acid [extracellular space] → ADP [cytosol] + H+ [cytosol] + 3-(n-Morpholino)Propanesulfonic Acid [cytosol] + phosphate [cytosol]
   Genes: unknown genes and HMPREF0391_RS00225

83. methanesulfonate transport via ABC system (periplasm)
   ATP [cytosol] + H2O [cytosol] + methanesulfonate [extracellular space] → ADP [cytosol] + H+ [cytosol] + methanesulfonate [cytosol] + phosphate [cytosol]
   Genes: unknown genes and HMPREF0391_RS00225

84. Nicotinic acid transport by proton symport reversible
   H+ [cytosol] + Nicotinate [cytosol] ⇌ H+ [extracellular space] + Nicotinate [extracellular space]

85. Transport of Ammonium ion, EC 3.2.1.18
   Ammonium [extracellular space] ⇌ Ammonium [cytosol]

86. O2 transport in via diffusion
   O2 [extracellular space] → O2 [cytosol]

87. Octadecanoate transport via proton symport
   H+ [extracellular space] + octadecanoate (n-C18:0) [extracellular space] → H+ [cytosol] + octadecanoate (n-C18:0) [cytosol]

88. Lead (Pb+2) ABC transporter
   ATP [cytosol] + H2O [cytosol] + Lead [cytosol] → ADP [cytosol] + H+ [cytosol] + Lead [extracellular space] + phosphate [cytosol]
   Genes: HMPREF0391_RS03435 or HMPREF0391_RS01390 or HMPREF0391_RS05225

89. p-cresol transport via proton symport
   H+ [extracellular space] + p-Cresol [extracellular space] ⇌ H+ [cytosol] + p-Cresol [cytosol]

90. L-phenylalanine reversible transport via proton symport
   H+ [extracellular space] + L-phenylalanine [extracellular space] ⇌ H+ [cytosol] + L-phenylalanine [cytosol]

91. phosphate transport via ABC system, EC 3.6.3.27
   ATP [cytosol] + H2O [cytosol] + phosphate [extracellular space] → ADP [cytosol] + H+ [cytosol] + 2 phosphate [cytosol]
   Genes: (HMPREF0391_RS06660 or HMPREF0391_RS04920) and (HMPREF0391_RS06645 or HMPREF0391_RS04905) and (HMPREF0391_RS06650 or HMPREF0391_RS04910) and (HMPREF0391_RS04915 or HMPREF0391_RS06655)

92. PIt7ir
   3 Sodium [extracellular space] + phosphate [extracellular space] → 3 Sodium [cytosol] + phosphate [cytosol]
   Genes: HMPREF0391_RS07700

93. Pantothenate transport via ECF transporter
   ATP [cytosol] + H2O [cytosol] + (R)-Pantothenate [extracellular space] → ADP [cytosol] + H+ [cytosol] + phosphate [cytosol] + (R)-Pantothenate [cytosol]
   Genes: 525282.5.192.peg

94. Propionate transport via proton symport reversible
   H+ [cytosol] + Propionate [cytosol] ⇌ H+ [extracellular space] + Propionate [extracellular space]

95. L-Proline Reversible Transport via Proton Symport
   H+ [extracellular space] + L-proline [extracellular space] ⇌ H+ [cytosol] + L-proline [cytosol]

96. Putrescine-ABC transport, EC 3.6.3.31
   ATP [cytosol] + H2O [cytosol] + Putrescine [extracellular space] → ADP [cytosol] + H+ [cytosol] + phosphate [cytosol] + Putrescine [cytosol]
   Genes: unknown gene and HMPREF0391_RS06490 and unknown gene and HMPREF0391_RS06485 and (HMPREF0391_RS02035 or HMPREF0391_RS06475) and HMPREF0391_RS06480 and unknown gene

97. Pyridoxine transport via ECF transporter
   ATP [cytosol] + H2O [cytosol] + Pyridoxine [extracellular space] → ADP [cytosol] + H+ [cytosol] + phosphate [cytosol] + Pyridoxine [cytosol]
   Genes: 525282.5.716_18.peg

98. Ubiquinone-8 uptake via ABC transporter
   ATP [cytosol] + H2O [cytosol] + Ubiquinone-8 [extracellular space] → ADP [cytosol] + H+ [cytosol] + phosphate [cytosol] + Ubiquinone-8 [cytosol]

99. riboflavin transport in via proton symport reversible
   H+ [extracellular space] + Riboflavin [extracellular space] ⇌ H+ [cytosol] + Riboflavin [cytosol]
   Genes: HMPREF0391_RS01835

100. Riboflavin Transport (ATP Dependent)
   ATP [cytosol] + H2O [cytosol] + Riboflavin [extracellular space] → ADP [cytosol] + H+ [cytosol] + phosphate [cytosol] + Riboflavin [cytosol]
   Genes: 525282.5.1606.peg

101. salicin transport via PEP:Pyr PTS
   Phosphoenolpyruvate [cytosol] + Salicin [extracellular space] → Pyruvate [cytosol] + Salicin 6-phosphate [cytosol]
   Genes: unknown gene and HMPREF0391_RS08765 and unknown genes

102. D sorbitol transport via PEPPyr PTS
   Phosphoenolpyruvate [cytosol] + D-glucitol [extracellular space] → Pyruvate [cytosol] + D-Sorbitol 6-phosphate [cytosol]
   Genes: unknown gene and HMPREF0391_RS08765 and unknown genes

103. L-serine reversible transport via proton symport
   H+ [extracellular space] + L-serine [extracellular space] ⇌ H+ [cytosol] + L-serine [cytosol]

104. Siroheme transport via ABC system
   ATP [cytosol] + H2O [cytosol] + Siroheme [extracellular space] → ADP [cytosol] + H+ [cytosol] + phosphate [cytosol] + Siroheme [cytosol]

105. sulfate transport in via proton symport
   H+ [extracellular space] + sulfate [extracellular space] ⇌ H+ [cytosol] + sulfate [cytosol]

106. spermidine transport via ABC system, EC 3.6.3.31
   ATP [cytosol] + H2O [cytosol] + Spermidine [extracellular space] → ADP [cytosol] + H+ [cytosol] + phosphate [cytosol] + Spermidine [cytosol]
   Genes: unknown gene and HMPREF0391_RS06490 and unknown gene and HMPREF0391_RS06480 and unknown gene and HMPREF0391_RS06485 and (HMPREF0391_RS02035 or HMPREF0391_RS06475)

107. succinate transport via proton symport
   H+ [extracellular space] + Succinate [extracellular space] ⇌ H+ [cytosol] + Succinate [cytosol]

108. sucrose transport via PEP:Pyr PTS, EC 2.7.1.69
   Phosphoenolpyruvate [cytosol] + Sucrose [extracellular space] → Pyruvate [cytosol] + Sucrose 6-phosphate [cytosol]
   Genes: unknown gene and HMPREF0391_RS08765 and unknown genes

109. sulfoacetate transport via ABC system
   ATP [cytosol] + H2O [cytosol] + sulfoacetate [extracellular space] → ADP [cytosol] + H+ [cytosol] + phosphate [cytosol] + sulfoacetate [cytosol]
   Genes: unknown genes and HMPREF0391_RS00225

110. taurine transport via ABC system, EC 3.6.3.36
   ATP [cytosol] + H2O [cytosol] + Taurine [extracellular space] → ADP [cytosol] + H+ [cytosol] + phosphate [cytosol] + Taurine [cytosol]
   Genes: (HMPREF0391_RS00225 and unknown genes or HMPREF0391_RS00235

111. thiamine transport via ABC system
   ATP [cytosol] + H2O [cytosol] + Thiamin [extracellular space] → ADP [cytosol] + H+ [cytosol] + phosphate [cytosol] + Thiamin [cytosol]
   Genes: 525282.5.900.peg

112. L-threonine reversible transport via proton symport
   H+ [extracellular space] + L-threonine [extracellular space] ⇌ H+ [cytosol] + L-threonine [cytosol]

113. trehalose transport via PEP:Pyr PTS, EC 2.7.1.69
   Phosphoenolpyruvate [cytosol] + Trehalose [extracellular space] → Pyruvate [cytosol] + alpha,alpha-Trehalose 6-phosphate [cytosol]
   Genes: unknown genes and HMPREF0391_RS08765

114. L-tryptophan reversible transport via proton symport
   H+ [extracellular space] + L-tryptophan [extracellular space] ⇌ H+ [cytosol] + L-tryptophan [cytosol]
   Genes: 525282.5.440_18.peg

115. L-tyrosine reversible transport via proton symport
   H+ [extracellular space] + L-tyrosine [extracellular space] ⇌ H+ [cytosol] + L-tyrosine [cytosol]

116. uracil transport in via proton symport
   H+ [extracellular space] + uracil [extracellular space] → H+ [cytosol] + uracil [cytosol]
   Genes: HMPREF0391_RS09045

117. L-valine reversible transport via proton symport
   H+ [extracellular space] + L-valine [extracellular space] ⇌ H+ [cytosol] + L-valine [cytosol]
   Genes: HMPREF0391_RS04985 or HMPREF0391_RS04315

118. L-Valine Transport in via Sodium Symport
   Sodium [extracellular space] + L-valine [extracellular space] → Sodium [cytosol] + L-valine [cytosol]
   Genes: 525282.5.141_27.peg or 525282.5.274_27.peg

119. xanthine transport in via proton symport
   H+ [extracellular space] + Xanthine [extracellular space] → H+ [cytosol] + Xanthine [cytosol]
   Genes: 525282.5.1078.peg

120. zinc transport via ABC system, EC 3.6.3.5
   ATP [cytosol] + H2O [cytosol] + Zinc [extracellular space] → ADP [cytosol] + H+ [cytosol] + phosphate [cytosol] + Zinc [cytosol]
   Genes: (HMPREF0391_RS08350 or HMPREF0391_RS05395 or HMPREF0391_RS00925) and (HMPREF0391_RS08355 or HMPREF0391_RS04750 or HMPREF0391_RS00930) and (HMPREF0391_RS08360 or HMPREF0391_RS00935)

121. Major Facilitator(MFS) TCDB:2.A.1.14.6
   Chloride [extracellular space] ⇌ Chloride [cytosol]

122. 7-Aminoclonazepam transport, reversible, hypothetical reaction
   7-Aminoclonazepam [extracellular space] ⇌ 7-Aminoclonazepam [cytosol]

123. 7-Amino Nitrozepam transport, reversible, hypothetical reaction
   7-Amino Nitrozepam [extracellular space] ⇌ 7-Amino Nitrozepam [cytosol]

124. Chloramphenicol transport, reversible, hypothetical reaction
   Chloramphenicol [extracellular space] ⇌ Chloramphenicol [cytosol]

125. Clonazepam transport, reversible, hypothetical reaction
   Clonazepam [extracellular space] ⇌ Clonazepam [cytosol]

126. Nitrosochloramphenicol transport, reversible, hypothetical reaction
   Nitrosochloramphenicol [extracellular space] ⇌ Nitrosochloramphenicol [cytosol]

127. Nitrazepam transport, reversible, hypothetical reaction
   Nitrazepam, Benzalin, Neozepam [extracellular space] ⇌ Nitrazepam, Benzalin, Neozepam [cytosol]

128. Copper transport via ABC system, EC 3.6.3.4
   ATP [cytosol] + Cu2+ [extracellular space] + H2O [cytosol] → ADP [cytosol] + Cu2+ [cytosol] + H+ [cytosol] + phosphate [cytosol]
   Genes: HMPREF0391_RS05225 or HMPREF0391_RS01390 or HMPREF0391_RS03435

129. Copper export via ATPase, EC 3.6.3, 3.6.3.4
   ATP [cytosol] + Cu2+ [cytosol] + H2O [cytosol] → ADP [cytosol] + Cu2+ [extracellular space] + H+ [cytosol] + phosphate [cytosol]
   Genes: HMPREF0391_RS03435 or HMPREF0391_RS01390 or HMPREF0391_RS05225

130. H+/K+ Gastric/Non-Gastric P-ATPase And ABC ATPase, EC 3.6.3.10, 3.6.3.12
   ATP [cytosol] + H2O [cytosol] + potassium [extracellular space] → ADP [cytosol] + H+ [extracellular space] + potassium [cytosol] + phosphate [cytosol]
   Genes: HMPREF0391_RS08915 or HMPREF0391_RS08920 or HMPREF0391_RS08910

131. potassium transport via uniport reversible (facilitated diffusion)
   potassium [extracellular space] ⇌ potassium [cytosol]

132. potassium proton antiporter irreversible
   H+ [extracellular space] + potassium [cytosol] → H+ [cytosol] + potassium [extracellular space]
   Genes: HMPREF0391_RS08105 or HMPREF0391_RS08100

133. magnesium transport via ABC system, EC 3.6.3.2
   ATP [cytosol] + H2O [cytosol] + magnesium [extracellular space] → ADP [cytosol] + H+ [cytosol] + magnesium [cytosol] + phosphate [cytosol]

134. magnesium transport in/out via permease (no H+)
   magnesium [cytosol] ⇌ magnesium [extracellular space]
   Genes: HMPREF0391_RS04185

Genes: HMPREF0391_RS08765, HMPREF0391_RS04155, HMPREF0391_RS05340, HMPREF0391_RS01980, HMPREF0391_RS01990, HMPREF0391_RS04145, HMPREF0391_RS04160, HMPREF0391_RS01985, HMPREF0391_RS05345, HMPREF0391_RS05360, HMPREF0391_RS02000, HMPREF0391_RS04140, HMPREF0391_RS08265, 525282.5.1683_16.peg, HMPREF0391_RS00225, HMPREF0391_RS01390, HMPREF0391_RS05225, HMPREF0391_RS03435, HMPREF0391_RS04185, HMPREF0391_RS02260, HMPREF0391_RS03860, HMPREF0391_RS01800, 525282.5.1710_27.peg, 525282.5.1711_27.peg, 525282.5.1712_26.peg, 525282.5.259_26.peg, 525282.5.260_27_27.peg, HMPREF0391_RS04045, HMPREF0391_RS02275, HMPREF0391_RS08305, HMPREF0391_RS04235, HMPREF0391_RS08250, HMPREF0391_RS08255, HMPREF0391_RS06155, HMPREF0391_RS03230, HMPREF0391_RS08915, HMPREF0391_RS08920, HMPREF0391_RS08910, HMPREF0391_RS01755, HMPREF0391_RS04315, HMPREF0391_RS04985, 525282.5.141_27.peg, 525282.5.274_27.peg, HMPREF0391_RS08105, HMPREF0391_RS08100, 525282.5.1714_23_24.peg, HMPREF0391_RS02455, HMPREF0391_RS04215, HMPREF0391_RS02450, HMPREF0391_RS04210, 525282.5.1482_23.peg, 525282.5.1483_24.peg, 525282.5.1484_25.peg, 525282.5.293_23.peg, 525282.5.294_24.peg, 525282.5.295_25.peg, 525282.5.263.peg, HMPREF0391_RS06660, HMPREF0391_RS04920, HMPREF0391_RS06645, HMPREF0391_RS04905, HMPREF0391_RS06650, HMPREF0391_RS04910, HMPREF0391_RS04915, HMPREF0391_RS06655, HMPREF0391_RS07700, 525282.5.192.peg, HMPREF0391_RS06490, HMPREF0391_RS06485, HMPREF0391_RS02035, HMPREF0391_RS06475, HMPREF0391_RS06480, 525282.5.716_18.peg, HMPREF0391_RS01835, 525282.5.1606.peg, HMPREF0391_RS00235, 525282.5.900.peg, 525282.5.440_18.peg, HMPREF0391_RS09045, 525282.5.1078.peg, HMPREF0391_RS08350, HMPREF0391_RS05395, HMPREF0391_RS00925, HMPREF0391_RS08355, HMPREF0391_RS04750, HMPREF0391_RS00930, HMPREF0391_RS08360, HMPREF0391_RS00935

Subsystem: Transport, extracellular